One subsystem of AGORA2 Blautia nov ERR2221170, a genome-scale metabolic model of Blautia nov ERR2221170, version 2.01: 11 reactions and 14 genes.

- 5-amino-1-(5-phospho-D-ribosyl)imidazole-4-carboxylate + H+ => 5-amino-1-(5-phospho-D-ribosyl)imidazole + CO2 in the cytosol. 5aizc decarboxylase (EC 4.1.1.21), encoded by (ERR2221170.contigs.RAST.CDS.919 and unknown gene) or ERR2221170.contigs.RAST.CDS.919.
- Adenosine + H2O => Adenine + D-ribose in the cytosol. adenosine hydrolase (EC 3.2.2.8), encoded by ERR2221170.contigs.RAST.CDS.3170.
- 2-deoxyadenosine + phosphate <=> 2-Deoxy-D-ribose 1-phosphate + Adenine in the cytosol. Purine-Nucleoside Phosphorylase (Deoxyadenosine) (EC 2.4.2.1), encoded by ERR2221170.contigs.RAST.CDS.502 or ERR2221170.contigs.RAST.CDS.789.
- Deoxyguanosine + phosphate <=> 2-Deoxy-D-ribose 1-phosphate + Guanine in the cytosol. Purine-Nucleoside Phosphorylase (Deoxyguanosine) (EC 2.4.2.1, 2.4.2.4), encoded by ERR2221170.contigs.RAST.CDS.502 or ERR2221170.contigs.RAST.CDS.789.
- Deoxyinosine + phosphate <=> 2-Deoxy-D-ribose 1-phosphate + Hypoxanthine in the cytosol. Purine-Nucleoside Phosphorylase (Deoxyinosine) (EC 2.4.2.1, 2.4.2.4), encoded by ERR2221170.contigs.RAST.CDS.789 or ERR2221170.contigs.RAST.CDS.502.
- Inosine + phosphate <=> Hypoxanthine + alpha-D-Ribose 1-phosphate in the cytosol. Purine-Nucleoside Phosphorylase (Inosine) (EC 2.4.2.1, 2.4.2.15), encoded by ERR2221170.contigs.RAST.CDS.502 or ERR2221170.contigs.RAST.CDS.789.
- Guanosine + phosphate <=> Guanine + alpha-D-Ribose 1-phosphate in the cytosol. Purine-Nucleoside Phosphorylase (Guanosine) (EC 2.4.2.1, 2.4.2.15), encoded by ERR2221170.contigs.RAST.CDS.789 or ERR2221170.contigs.RAST.CDS.502.
- Guanine + H2O + H+ => Ammonium + Xanthine in the cytosol. Guanine Deaminase (EC 3.5.4.3), encoded by ERR2221170.contigs.RAST.CDS.1673 or ERR2221170.contigs.RAST.CDS.1226.
- 5-Phospho-alpha-D-ribose 1-diphosphate + Xanthine => Diphosphate + Xanthosine 5-phosphate in the cytosol. xanthine phosphoribosyltransferase (EC 2.4.2.22, 2.4.2.8), encoded by ERR2221170.contigs.RAST.CDS.2456 or ERR2221170.contigs.RAST.CDS.2501.
- H2O + NAD+ + Xanthine => H+ + NADH + Urate in the cytosol. Xanthine:NAD+ Oxidoreductase (EC 1.17.1.4), encoded by ERR2221170.contigs.RAST.CDS.3063 and (ERR2221170.contigs.RAST.CDS.3022 or ERR2221170.contigs.RAST.CDS.3062) and (ERR2221170.contigs.RAST.CDS.3061 or ERR2221170.contigs.RAST.CDS.3059).
- Allantoin + H2O => allantoate + H+ in the cytosol. allantoinase (EC 3.5.2.5), encoded by ERR2221170.contigs.RAST.CDS.246.

Subsystem: Purine catabolism